formaldehyde assimilation III (dihydroxyacetone cycle) in an organism or community that the file does not name
Subsystem of filtered-Reactions.tbl (DriesClose/Validation-PaRMMoSaHN), a genome-scale metabolic model of an organism or community that the file does not name. It holds 19 reactions and 14 genes.

- D-fructose-1,6-bisphosphate ⇌ Glycerone-phosphate + Glyceraldehyde3-phosphate in the cytosol. D-fructose-1,6-bisphosphate D-glyceraldehyde-3-phosphate-lyase (glycerone-phosphate-forming) (EC 4.1.2.13, 4.1.2.7), encoded by EGBHEG_00765 or EGBHEG_16535. KEGG R01068; MetaNetX MNXR99459.
- Glyceraldehyde3-phosphate ⇌ Glycerone-phosphate in the cytosol. D-glyceraldehyde-3-phosphate aldose-ketose-isomerase (EC 5.3.1.1), encoded by EGBHEG_07860 or EGBHEG_25940. KEGG R01015; MetaNetX MNXR104918.
- Sedoheptulose 1,7-bisphosphate ⇌ Glycerone-phosphate + D-Erythrose4-phosphate in the cytosol. Sedoheptulose 1,7-bisphosphate D-glyceraldehyde-3-phosphate-lyase (EC 4.1.2.13, 4.1.2.7), encoded by EGBHEG_00765 or EGBHEG_16535. KEGG R01829; MetaNetX MNXR99461.
- D-fructose-1-phosphate ⇌ Glycerone-phosphate + D-Glyceraldehyde in the cytosol. D-Fructose 1-phosphate D-glyceraldehyde-3-phosphate-lyase (EC 4.1.2.13, 4.1.2.7), encoded by EGBHEG_00765 or EGBHEG_16535. KEGG R02568; MetaNetX MNXR99460.
- 1,6-di-O-phosphonato-beta-D-fructofuranose ⇌ Glycerone-phosphate + Glyceraldehyde3-phosphate in the cytosol. beta-D-fructose-1,6-bisphosphate D-glyceraldehyde-3-phosphate-lyase (glycerone-phosphate-forming) (EC 4.1.2.13, 4.1.2.7), encoded by EGBHEG_00765 or EGBHEG_16535.
- Phosphate + NAD + Glyceraldehyde3-phosphate ⇌ H+ + NADH + 1,3-Bisphospho-D-glycerate in the cytosol. D-Glyceraldehyde-3-phosphate:NAD+ oxidoreductase(phosphorylating) (EC 1.2.1.12), encoded by EGBHEG_25930. KEGG R01061; MetaNetX MNXR100040.
- ATP + 3-Phosphoglycerate ⇌ ADP + 1,3-Bisphospho-D-glycerate in the cytosol. ATP:3-phospho-D-glycerate 1-phosphotransferase (EC 2.7.2.3), encoded by EGBHEG_25935. KEGG R01512; MetaNetX MNXR102538.
- D-fructose-6-phosphate + Glyceraldehyde3-phosphate ⇌ D-Xylulose5-phosphate + D-Erythrose4-phosphate in the cytosol. D-Fructose 6-phosphate:D-glyceraldehyde-3-phosphate glycolaldehyde transferase (EC 2.2.1.1), encoded by EGBHEG_03105 or EGBHEG_07880 or EGBHEG_07930 or EGBHEG_09055. KEGG R01067; MetaNetX MNXR106812.
- Formaldehyde + D-Xylulose5-phosphate → Glycerone + Glyceraldehyde3-phosphate in the cytosol. D-Xylulose-5-phosphate:formaldehyde glycolaldehydetransferase (EC 2.2.1.3), encoded by EGBHEG_03105 or EGBHEG_07880 or EGBHEG_07930 or EGBHEG_09055. KEGG R01440; MetaNetX MNXR106991.
- Glyceraldehyde3-phosphate + Sedoheptulose7-phosphate ⇌ ribose-5-phosphate + D-Xylulose5-phosphate in the cytosol. Sedoheptulose-7-phosphate:D-glyceraldehyde-3-phosphate glycolaldehyde transferase (EC 2.2.1.1), encoded by EGBHEG_03105 or EGBHEG_07880 or EGBHEG_07930 or EGBHEG_09055. MetaNetX MNXR107105.
- ribose-5-phosphate + Aminofructose 6-phosphate ⇌ Sedoheptulose7-phosphate + Iminoerythrose 4-phosphate in the cytosol. sedoheptulose-7-phosphate:D-glyceraldehyde-3-phosphate glycolaldehydetransferase (EC 2.2.1.1), encoded by EGBHEG_03105 or EGBHEG_07880 or EGBHEG_07930 or EGBHEG_09055. MetaNetX MNXR110376.
- Glyceraldehyde3-phosphate + Sedoheptulose7-phosphate ⇌ D-fructose-6-phosphate + D-Erythrose4-phosphate in the cytosol. sedoheptulose-7-phosphate:D-glyceraldehyde-3-phosphate glyceronetransferase (EC 2.2.1.2), encoded by EGBHEG_03100 or EGBHEG_07875 or EGBHEG_07925 or EGBHEG_09050. KEGG R08575; MetaNetX MNXR112107.
- Glyceraldehyde3-phosphate + 6-O-phosphonato-beta-D-fructofuranose ⇌ D-Xylulose5-phosphate + D-Erythrose4-phosphate in the cytosol. beta-D-Fructose 6-phosphate:D-glyceraldehyde-3-phosphate glycolaldehyde transferase (EC 2.2.1.1), encoded by EGBHEG_03105 or EGBHEG_07880 or EGBHEG_07930 or EGBHEG_09055.
- TPP + D-Xylulose5-phosphate ⇌ Glyceraldehyde3-phosphate + 2-(1,2-Dihydroxyethyl)-TPP in the cytosol. D-xylulose-5-phosphate:thiamin diphosphate glycolaldehydetransferase (EC 2.2.1.1), encoded by EGBHEG_03105 or EGBHEG_07880 or EGBHEG_07930 or EGBHEG_09055. KEGG R06861; MetaNetX MNXR110598.
- Glyceraldehyde3-phosphate + Sedoheptulose7-phosphate ⇌ D-Xylulose5-phosphate + alpha-D-Ribose 5-phosphate in the cytosol. Sedoheptulose-7-phosphate:D-glyceraldehyde-3-phosphate glycolaldehyde transferase (EC 2.2.1.1), encoded by EGBHEG_03105 or EGBHEG_07880 or EGBHEG_07930 or EGBHEG_09055.
- Aminofructose 6-phosphate + alpha-D-Ribose 5-phosphate ⇌ Sedoheptulose7-phosphate + Iminoerythrose 4-phosphate in the cytosol. sedoheptulose-7-phosphate:D-glyceraldehyde-3-phosphate glycolaldehydetransferase (EC 2.2.1.1), encoded by EGBHEG_03105 or EGBHEG_07880 or EGBHEG_07930 or EGBHEG_09055.
- TPP + Sedoheptulose7-phosphate ⇌ ribose-5-phosphate + 2-(1,2-Dihydroxyethyl)-TPP in the cytosol. D-Sedoheptulose-7-phosphate:thiamin diphosphate glycolaldehydetransferase (EC 2.2.1.1), encoded by EGBHEG_03105 or EGBHEG_07880 or EGBHEG_07930 or EGBHEG_09055. MetaNetX MNXR110600.
- Formaldehyde + 2-(1,2-Dihydroxyethyl)-TPP → TPP + Glycerone in the cytosol. alpha,beta-Dihydroxyethyl-TPP:formaldehyde glycolaldehydetransferase (EC 2.2.1.3), encoded by EGBHEG_03105 or EGBHEG_07880 or EGBHEG_07930 or EGBHEG_09055. KEGG R06862; MetaNetX MNXR110599.
- TPP + Sedoheptulose7-phosphate ⇌ 2-(1,2-Dihydroxyethyl)-TPP + alpha-D-Ribose 5-phosphate in the cytosol. D-Sedoheptulose-7-phosphate:thiamin diphosphate glycolaldehydetransferase (EC 2.2.1.1), encoded by EGBHEG_03105 or EGBHEG_07880 or EGBHEG_07930 or EGBHEG_09055.